Pathway: Biosynthesis of nucleotide sugars - Campylobacter ureolyticus
KEGG pathway cure01250
Organism: Campylobacter ureolyticus (Prokaryotes > Bacteria > Campylobacterota > Campylobacter)
Derived from the reference map by orthology, which does not show that the pathway is active here.
Class: Pathway map

UDP-MurNAc biosynthesis, Fru-6P => UDP-MurNAc (module M00995, complete in this genome):
Step 1: D-Fructose 6-phosphate => D-Glucosamine 6-phosphate. L-Glutamine + D-Fructose 6-phosphate <=> L-Glutamate + D-Glucosamine 6-phosphate (R00768, EC 2.6.1.16). Catalysed by glutamine---fructose-6-phosphate transaminase (isomerizing): glmS (CUREO_1052).
Step 2: D-Glucosamine 6-phosphate => alpha-D-Glucosamine 1-phosphate. alpha-D-Glucosamine 1-phosphate <=> D-Glucosamine 6-phosphate (R02060, EC 5.4.2.10). Catalysed by phosphoglucosamine mutase: glmM (CUREO_0070).
Step 3: alpha-D-Glucosamine 1-phosphate => N-Acetyl-alpha-D-glucosamine 1-phosphate. Acetyl-CoA + alpha-D-Glucosamine 1-phosphate <=> CoA + N-Acetyl-alpha-D-glucosamine 1-phosphate (R05332, EC 2.3.1.157). Catalysed by bifunctional UDP-N-acetylglucosamine pyrophosphorylase / glucosamine-1-phosphate N-acetyltransferase: glmU (CUREO_0699).
Step 4: N-Acetyl-alpha-D-glucosamine 1-phosphate => UDP-N-acetyl-alpha-D-glucosamine. UTP + N-Acetyl-alpha-D-glucosamine 1-phosphate <=> Diphosphate + UDP-N-acetyl-alpha-D-glucosamine (R00416, EC 2.7.7.23). Catalysed by bifunctional UDP-N-acetylglucosamine pyrophosphorylase / glucosamine-1-phosphate N-acetyltransferase: glmU.
Step 5: UDP-N-acetyl-alpha-D-glucosamine => UDP-N-acetyl-3-(1-carboxyvinyl)-D-glucosamine. Phosphoenolpyruvate + UDP-N-acetyl-alpha-D-glucosamine <=> UDP-N-acetyl-3-(1-carboxyvinyl)-D-glucosamine + Orthophosphate (R00660, EC 2.5.1.7). Catalysed by UDP-N-acetylglucosamine 1-carboxyvinyltransferase: murA (CUREO_0624).
Step 6: UDP-N-acetyl-3-(1-carboxyvinyl)-D-glucosamine => UDP-N-acetylmuramate. UDP-N-acetylmuramate + NAD+ <=> UDP-N-acetyl-3-(1-carboxyvinyl)-D-glucosamine + NADH + H+ (R03191, EC 1.3.1.98). Catalysed by UDP-N-acetylmuramate dehydrogenase: murB (CUREO_0201). Alternatively: UDP-N-acetylmuramate + NADP+ <=> UDP-N-acetyl-3-(1-carboxyvinyl)-D-glucosamine + NADPH + H+ (R03192, EC 1.3.1.98). Catalysed by UDP-N-acetylmuramate dehydrogenase: murB.

ADP-LDmanHep biosynthesis, sedoheptulose-7P => ADP-LDmanHep (module M00064, complete in this genome):
Step 1: Sedoheptulose 7-phosphate <=> D-glycero-beta-D-manno-Heptose 7-phosphate (R05645, EC 5.3.1.28). Catalysed by D-sedoheptulose 7-phosphate isomerase: gmhA (CUREO_1105).
Step 2: D-glycero-beta-D-manno-Heptose 7-phosphate => D-glycero-beta-D-manno-Heptose 1,7-bisphosphate. ATP + D-glycero-beta-D-manno-Heptose 7-phosphate <=> ADP + D-glycero-beta-D-manno-Heptose 1,7-bisphosphate (R05646, EC 2.7.1.167). Catalysed by D-beta-D-heptose 7-phosphate kinase / D-beta-D-heptose 1-phosphate adenosyltransferase: waaE (CUREO_1106).
Step 3: D-glycero-beta-D-manno-Heptose 1,7-bisphosphate => D-glycero-beta-D-manno-Heptose 1-phosphate. D-glycero-beta-D-manno-Heptose 1,7-bisphosphate + H2O <=> D-glycero-beta-D-manno-Heptose 1-phosphate + Orthophosphate (R05647, EC 3.1.3.82). Catalysed by D-glycero-D-manno-heptose 1,7-bisphosphate phosphatase: gmhB (CUREO_1108).
Step 4: D-glycero-beta-D-manno-Heptose 1-phosphate => ADP-D-glycero-beta-D-manno-heptose. ATP + D-glycero-beta-D-manno-Heptose 1-phosphate <=> Diphosphate + ADP-D-glycero-beta-D-manno-heptose (R05644, EC 2.7.7.70). Catalysed by D-beta-D-heptose 7-phosphate kinase / D-beta-D-heptose 1-phosphate adenosyltransferase: waaE.
Step 5: ADP-D-glycero-beta-D-manno-heptose <=> ADP-L-glycero-beta-D-manno-heptose (R05176, EC 5.1.3.20). Catalysed by ADP-L-glycero-D-manno-heptose 6-epimerase: waaD (CUREO_1107).

CMP-KDO biosynthesis, ribulose-5P => CMP-KDO (module M00063, complete in this genome):
Step 1: D-Ribulose 5-phosphate => D-Arabinose 5-phosphate. D-Arabinose 5-phosphate <=> D-Ribulose 5-phosphate (R01530, EC 5.3.1.13). Catalysed by arabinose-5-phosphate isomerase: kpsF (CUREO_0050).
Step 2: D-Arabinose 5-phosphate => 3-Deoxy-D-manno-octulosonate 8-phosphate. 3-Deoxy-D-manno-octulosonate 8-phosphate + Orthophosphate <=> Phosphoenolpyruvate + D-Arabinose 5-phosphate + H2O (R03254, EC 2.5.1.55). Catalysed by 2-dehydro-3-deoxyphosphooctonate aldolase (KDO 8-P synthase): kdsA (CUREO_1353).
Step 3: 3-Deoxy-D-manno-octulosonate 8-phosphate => 3-Deoxy-D-manno-octulosonate. 3-Deoxy-D-manno-octulosonate 8-phosphate + H2O <=> 3-Deoxy-D-manno-octulosonate + Orthophosphate (R03350, EC 3.1.3.45). Catalysed by 3-deoxy-D-manno-octulosonate 8-phosphate phosphatase (KDO 8-P phosphatase): kdsC (CUREO_0927).
Step 4: 3-Deoxy-D-manno-octulosonate => CMP-3-deoxy-D-manno-octulosonate. CTP + 3-Deoxy-D-manno-octulosonate <=> Diphosphate + CMP-3-deoxy-D-manno-octulosonate (R03351, EC 2.7.7.38). Catalysed by 3-deoxy-manno-octulosonate cytidylyltransferase (CMP-KDO synthetase): kdsB (CUREO_1012).

UDP-BacNAc4NAc biosynthesis, UDP-GlcNAc => UDP-BacNAc4NAc (module M01010, complete in this genome):
Step 1: UDP-N-acetyl-alpha-D-glucosamine => UDP-2-acetamido-4-dehydro-2,6-dideoxyglucose. UDP-N-acetyl-alpha-D-glucosamine <=> UDP-2-acetamido-4-dehydro-2,6-dideoxyglucose + H2O (R10266, EC 4.2.1.135). Catalysed by UDP-N-acetylglucosamine 4,6-dehydratase: pglF (CUREO_1368).
Step 2: UDP-2-acetamido-4-dehydro-2,6-dideoxyglucose => UDP-2-acetamido-4-amino-2,4,6-trideoxy-alpha-D-glucose. UDP-2-acetamido-4-amino-2,4,6-trideoxy-alpha-D-glucose + 2-Oxoglutarate <=> UDP-2-acetamido-4-dehydro-2,6-dideoxyglucose + L-Glutamate (R04529, EC 2.6.1.34). Catalysed by UDP-N-acetylbacillosamine transaminase: pglE (CUREO_1369).
Step 3: UDP-2-acetamido-4-amino-2,4,6-trideoxy-alpha-D-glucose => UDP-N,N'-diacetylbacillosamine. UDP-2-acetamido-4-amino-2,4,6-trideoxy-alpha-D-glucose + Acetyl-CoA <=> UDP-N,N'-diacetylbacillosamine + CoA (R10099, EC 2.3.1.203). Catalysed by UDP-N-acetylbacillosamine N-acetyltransferase: pglD (CUREO_1371).

UDP-GlcA/GalA biosynthesis, UDP-Glc => UDP-GlcA => UDP-GalA (module M00999, complete in this genome):
Step 1: UDP-glucose => UDP-glucuronate. UDP-glucose + H2O + 2 NAD+ <=> UDP-glucuronate + 2 NADH + 2 H+ (R00286, EC 1.1.1.22). Catalysed by UDPglucose 6-dehydrogenase: ugd (CUREO_0714), CUREO_1090.
Step 2: UDP-glucuronate <=> UDP-D-galacturonate (R01385, EC 5.1.3.6). Catalysed by UDP-glucuronate 4-epimerase: CUREO_1091.

UDP-Glc biosynthesis, Glc => UDP-Glc (module M00549, partly present):
Step 1: alpha-D-Glucose => alpha-D-Glucose 6-phosphate. Reaction R01786 or R02189. No gene is listed for this step.
Step 2: alpha-D-Glucose 6-phosphate => D-Glucose 1-phosphate. D-Glucose 1-phosphate <=> alpha-D-Glucose 6-phosphate (R00959, EC 5.4.2.2). Catalysed by phosphomannomutase / phosphoglucomutase: CUREO_0708.
Step 3: D-Glucose 1-phosphate => UDP-glucose. UTP + D-Glucose 1-phosphate <=> Diphosphate + UDP-glucose (R00289, EC 2.7.7.9). Catalysed by UTP--glucose-1-phosphate uridylyltransferase: galU (CUREO_1150).

GDP-DDmanHep biosynthesis, sedoheptulose-7P => GDP-DDmanHep (module M01028, partly present):
Step 1: Sedoheptulose 7-phosphate <=> D-glycero-alpha-D-manno-Heptose 7-phosphate (R09769, EC 5.3.1.28). Catalysed by D-sedoheptulose 7-phosphate isomerase: gmhA.
Step 2: D-glycero-alpha-D-manno-Heptose 7-phosphate => D-glycero-alpha-D-manno-Heptose 1,7-bisphosphate. Reaction R09770. No gene is listed for this step.
Step 3: D-glycero-alpha-D-manno-Heptose 1,7-bisphosphate => D-glycero-alpha-D-manno-Heptose 1-phosphate. D-glycero-alpha-D-manno-Heptose 1,7-bisphosphate + H2O <=> D-glycero-alpha-D-manno-Heptose 1-phosphate + Orthophosphate (R09771, EC 3.1.3.83). Catalysed by D-glycero-D-manno-heptose 1,7-bisphosphate phosphatase: gmhB.
Step 4: D-glycero-alpha-D-manno-Heptose 1-phosphate => GDP-D-glycero-alpha-D-manno-heptose. Reaction R09772. No gene is listed for this step.

UDP-GalNAcA biosynthesis, UDP-GlcNAc => UDP-GalNAcA (module M01036, partly present):
Step 1: UDP-N-acetyl-alpha-D-glucosamine => UDP-N-acetyl-2-amino-2-deoxy-D-glucuronate. UDP-N-acetyl-alpha-D-glucosamine + 2 NAD+ + H2O <=> UDP-N-acetyl-2-amino-2-deoxy-D-glucuronate + 2 NADH + 2 H+ (R00421, EC 1.1.1.136). Catalysed by UDP-N-acetyl-D-glucosamine/UDP-N-acetyl-D-galactosamine dehydrogenase: CUREO_1089.
Step 2: UDP-N-acetyl-2-amino-2-deoxy-D-glucuronate <=> UDP-N-acetyl-D-galactosaminuronic acid. Reaction R08706. No gene is listed for this step.
Step 3: From the substrate of step 1: UDP-N-acetyl-alpha-D-glucosamine <=> UDP-N-acetyl-D-galactosamine. Reaction R00418. No gene is listed for this step.
Step 4: UDP-N-acetyl-D-galactosamine => UDP-N-acetyl-D-galactosaminuronic acid. UDP-N-acetyl-D-galactosamine + 2 NAD+ + H2O <=> UDP-N-acetyl-D-galactosaminuronic acid + 2 NADH + 2 H+ (R06894, EC 1.1.1.-). Catalysed by UDP-N-acetyl-D-glucosamine/UDP-N-acetyl-D-galactosamine dehydrogenase: CUREO_1089.

Further reactions:
D-Mannose 6-phosphate <=> D-Mannose 1-phosphate (R01818, EC 5.4.2.8). Catalysed by phosphomannomutase / phosphoglucomutase: CUREO_0708.
UDP-glucose <=> UDP-alpha-D-galactose (R00291, EC 5.1.3.2). Catalysed by UDP-glucose 4-epimerase: gne (CUREO_1382).
alpha-D-Glucose 6-phosphate <=> D-Fructose 6-phosphate (R13199, EC 5.3.1.9). Catalysed by glucose-6-phosphate isomerase: pgi (CUREO_1149).

Modules complete in this genome:
CMP-KDO biosynthesis, ribulose-5P => CMP-KDO (M00063)
ADP-LDmanHep biosynthesis, sedoheptulose-7P => ADP-LDmanHep (M00064)
UDP-GlcNAc biosynthesis, prokaryotes, Fru-6P => UDP-GlcNAc (M00909)
UDP-MurNAc biosynthesis, Fru-6P => UDP-MurNAc (M00995)
UDP-GlcA/GalA biosynthesis, UDP-Glc => UDP-GlcA => UDP-GalA (M00999)
UDP-BacNAc4NAc biosynthesis, UDP-GlcNAc => UDP-BacNAc4NAc (M01010)
